One subsystem of kegg_model (ArnaudBelcour/kegg2bipartitegraph), a genome-scale metabolic model of an organism or community that the file does not name: 7 reactions and 5 genes.

1. L-tryptophan decarboxy-lyase
   L-Tryptophan → Tryptamine + CO2  (cytosol)
   Genes: K01593 or K22433

2. tryptamine,hydrogen-donor:oxygen oxidoreductase (4-hydroxylating)
   Tryptamine + Reduced acceptor + Oxygen → 4-Hydroxytryptamine + Acceptor + H2O  (cytosol)
   Genes: K22434

3. ATP:4-hydroxytryptamine 4-phosphotransferase
   ATP + 4-Hydroxytryptamine → ADP + Norbaeocystin  (cytosol)
   Genes: K22435

4. S-adenosyl-L-methionine:norbaeocystin N-methyltransferase
   S-Adenosyl-L-methionine + Norbaeocystin → S-Adenosyl-L-homocysteine + Baeocystin  (cytosol)
   Genes: K22436

5. S-adenosyl-L-methionine:baeocystin N-methyltransferase
   S-Adenosyl-L-methionine + Baeocystin → S-Adenosyl-L-homocysteine + Psilocybin  (cytosol)
   Genes: K22436

6. R12142
   Psilocybin → Psilocin  (cytosol)

7. ATP:psilocin 4-phosphotransferase
   ATP + Psilocin → ADP + Psilocybin  (cytosol)
   Genes: K22435

Genes: K22435, K22436, K01593, K22433, K22434

Subsystem: Psilocybin biosynthesis, tryptophan => psilocybin